One subsystem of AGORA2 Acinetobacter pittii ANC 4050, a genome-scale metabolic model of Acinetobacter pittii ANC 4050, version 2.01: 3 reactions and 5 genes.

1. 3-Hydroxy-OPC4-CoA :NAD+ Oxidoreductase
   3-Hydroxy-OPC4-CoA + NAD+ <=> 3-Oxo-OPC4-CoA + H+ + NADH  (cytosol)
   Genes: F931_RS06410 or F931_RS10765 or F931_RS21020 or F931_RS11250 or F931_RS16660

2. 3-Hydroxy-OPC6-CoA:NAD+ Oxidoreductase
   3-Hydroxy-OPC6-CoA + NAD+ <=> 3-Oxo-OPC6-CoA + H+ + NADH  (cytosol)
   Genes: F931_RS11250 or F931_RS16660 or F931_RS21020 or F931_RS10765 or F931_RS06410

3. 3-Hydroxy-OPC8-CoA:NAD+ Oxidoreductase
   3-Hydroxy-OPC8-CoA + NAD+ <=> 3-Oxo-OPC8-CoA + H+ + NADH  (cytosol)
   Genes: F931_RS10765 or F931_RS06410 or F931_RS11250 or F931_RS16660 or F931_RS21020

Subsystem: Fatty acid biosynthesis